Ecoli2011-iJO1366 (ankueken/network_reduction_by_balanced_complexes): Transport, Outer Membrane Porin (part 1 of 4)
Organism: Escherichia coli str. K-12 substr. MG1655
536 reactions and 7 genes.

1. AMP transport via diffusion (extracellular to periplasm) (AMPtex_f)
   AMP [extracellular] → AMP [periplasm]
   Genes: ompC [b2215] or ompF [b0929] or ompN [b1377] or phoE [b0241]

2. CMP transport via diffusion (extracellular to periplasm) (CMPtex_f)
   CMP [extracellular] → CMP [periplasm]
   Genes: phoE [b0241] or ompF [b0929] or ompN [b1377] or ompC [b2215]

3. CO2 transport via diffusion (extracellular to periplasm) (CO2tex_f)
   CO2 [extracellular] → CO2 [periplasm]
   Genes: phoE [b0241] or ompF [b0929] or ompN [b1377] or ompC [b2215]

4. GDP transport via diffusion (extracellular to periplasm) (GDPtex_f)
   GDP [extracellular] → GDP [periplasm]
   Genes: ompN [b1377] or ompC [b2215] or ompF [b0929] or phoE [b0241]

5. GTP transport via diffusion (extracellular to periplasm) (GTPtex_f)
   GTP [extracellular] → GTP [periplasm]
   Genes: phoE [b0241] or ompF [b0929] or ompN [b1377] or ompC [b2215]

6. hydrogen peroxide transport via diffusion (external) (H2O2tex_f)
   Hydrogen peroxide [extracellular] → Hydrogen peroxide [periplasm]
   Genes: phoE [b0241] or ompF [b0929] or ompN [b1377] or ompC [b2215]

7. H2O transport via diffusion (extracellular to periplasm) (H2Otex_f)
   H2O [extracellular] → H2O [periplasm]
   Genes: ompA [b0957] or ompL [b3875] or ompC [b2215] or phoE [b0241] or ompG [b1319] or ompN [b1377] or ompF [b0929] (can also be spontaneous)

8. proton transport via diffusion (extracellular to periplasm) (Htex_f)
   H+ [extracellular] → H+ [periplasm]
   Genes: ompF [b0929] or ompN [b1377] or ompC [b2215] or phoE [b0241]

9. sodium transport via diffusion (extracellular to periplasm) (NAtex_f)
   Sodium [extracellular] → Sodium [periplasm]
   Genes: phoE [b0241] or ompF [b0929] or ompN [b1377] or ompC [b2215]

10. ammonia transport via diffusion (extracellular to periplasm) (NH4tex_f)
   Ammonium [extracellular] → Ammonium [periplasm]
   Genes: phoE [b0241] or ompF [b0929] or ompN [b1377] or ompC [b2215]

11. oxygen transport via diffusion (extracellular to periplasm) (O2tex_f)
   O2 [extracellular] → O2 [periplasm]
   Genes: phoE [b0241] or ompF [b0929] or ompN [b1377] or ompC [b2215]

12. phosphate transport via diffusion (extracellular to periplasm) (PItex_f)
   Phosphate [extracellular] → Phosphate [periplasm]
   Genes: phoE [b0241] or ompF [b0929] or ompN [b1377] or ompC [b2215]

13. AMP transport via diffusion (extracellular to periplasm) (AMPtex_b)
   AMP [periplasm] → AMP [extracellular]
   Genes: ompC [b2215] or ompF [b0929] or ompN [b1377] or phoE [b0241]

14. CMP transport via diffusion (extracellular to periplasm) (CMPtex_b)
   CMP [periplasm] → CMP [extracellular]
   Genes: phoE [b0241] or ompF [b0929] or ompN [b1377] or ompC [b2215]

15. CO2 transport via diffusion (extracellular to periplasm) (CO2tex_b)
   CO2 [periplasm] → CO2 [extracellular]
   Genes: phoE [b0241] or ompF [b0929] or ompN [b1377] or ompC [b2215]

16. GDP transport via diffusion (extracellular to periplasm) (GDPtex_b)
   GDP [periplasm] → GDP [extracellular]
   Genes: ompN [b1377] or ompC [b2215] or ompF [b0929] or phoE [b0241]

17. GTP transport via diffusion (extracellular to periplasm) (GTPtex_b)
   GTP [periplasm] → GTP [extracellular]
   Genes: phoE [b0241] or ompF [b0929] or ompN [b1377] or ompC [b2215]

18. hydrogen peroxide transport via diffusion (external) (H2O2tex_b)
   Hydrogen peroxide [periplasm] → Hydrogen peroxide [extracellular]
   Genes: phoE [b0241] or ompF [b0929] or ompN [b1377] or ompC [b2215]

19. H2O transport via diffusion (extracellular to periplasm) (H2Otex_b)
   H2O [periplasm] → H2O [extracellular]
   Genes: ompA [b0957] or ompL [b3875] or ompC [b2215] or phoE [b0241] or ompG [b1319] or ompN [b1377] or ompF [b0929] (can also be spontaneous)

20. proton transport via diffusion (extracellular to periplasm) (Htex_b)
   H+ [periplasm] → H+ [extracellular]
   Genes: ompF [b0929] or ompN [b1377] or ompC [b2215] or phoE [b0241]

21. sodium transport via diffusion (extracellular to periplasm) (NAtex_b)
   Sodium [periplasm] → Sodium [extracellular]
   Genes: phoE [b0241] or ompF [b0929] or ompN [b1377] or ompC [b2215]

22. ammonia transport via diffusion (extracellular to periplasm) (NH4tex_b)
   Ammonium [periplasm] → Ammonium [extracellular]
   Genes: phoE [b0241] or ompF [b0929] or ompN [b1377] or ompC [b2215]

23. oxygen transport via diffusion (extracellular to periplasm) (O2tex_b)
   O2 [periplasm] → O2 [extracellular]
   Genes: phoE [b0241] or ompF [b0929] or ompN [b1377] or ompC [b2215]

24. phosphate transport via diffusion (extracellular to periplasm) (PItex_b)
   Phosphate [periplasm] → Phosphate [extracellular]
   Genes: phoE [b0241] or ompF [b0929] or ompN [b1377] or ompC [b2215]

25. (R)-Propane-1,2-diol transport via diffusion (extracellular to periplasm) (12PPDRtex_f)
   (R)-Propane-1,2-diol [extracellular] → (R)-Propane-1,2-diol [periplasm]
   Genes: phoE [b0241] or ompF [b0929] or ompN [b1377] or ompC [b2215]

26. (R)-Propane-1,2-diol transport via diffusion (extracellular to periplasm) (12PPDRtex_b)
   (R)-Propane-1,2-diol [periplasm] → (R)-Propane-1,2-diol [extracellular]
   Genes: phoE [b0241] or ompF [b0929] or ompN [b1377] or ompC [b2215]

27. (S)-Propane-1,2-diol transport via diffusion (extracellular to periplasm) (12PPDStex_f)
   (S)-Propane-1,2-diol [extracellular] → (S)-Propane-1,2-diol [periplasm]
   Genes: phoE [b0241] or ompF [b0929] or ompN [b1377] or ompC [b2215]

28. (S)-Propane-1,2-diol transport via diffusion (extracellular to periplasm) (12PPDStex_b)
   (S)-Propane-1,2-diol [periplasm] → (S)-Propane-1,2-diol [extracellular]
   Genes: phoE [b0241] or ompF [b0929] or ompN [b1377] or ompC [b2215]

29. 23cAMP transport via diffusion (extracellular to periplasm) (23CAMPtex_f)
   2',3'-Cyclic AMP [extracellular] → 2',3'-Cyclic AMP [periplasm]
   Genes: phoE [b0241] or ompF [b0929] or ompN [b1377] or ompC [b2215]

30. 23cAMP transport via diffusion (extracellular to periplasm) (23CAMPtex_b)
   2',3'-Cyclic AMP [periplasm] → 2',3'-Cyclic AMP [extracellular]
   Genes: phoE [b0241] or ompF [b0929] or ompN [b1377] or ompC [b2215]

31. 23cCMP transport via diffusion (extracellular to periplasm) (23CCMPtex_f)
   2',3'-Cyclic CMP [extracellular] → 2',3'-Cyclic CMP [periplasm]
   Genes: phoE [b0241] or ompF [b0929] or ompN [b1377] or ompC [b2215]

32. 23cCMP transport via diffusion (extracellular to periplasm) (23CCMPtex_b)
   2',3'-Cyclic CMP [periplasm] → 2',3'-Cyclic CMP [extracellular]
   Genes: phoE [b0241] or ompF [b0929] or ompN [b1377] or ompC [b2215]

33. 23cGMP transport via diffusion (extracellular to periplasm) (23CGMPtex_f)
   2',3'-Cyclic GMP [extracellular] → 2',3'-Cyclic GMP [periplasm]
   Genes: phoE [b0241] or ompF [b0929] or ompN [b1377] or ompC [b2215]

34. 23cGMP transport via diffusion (extracellular to periplasm) (23CGMPtex_b)
   2',3'-Cyclic GMP [periplasm] → 2',3'-Cyclic GMP [extracellular]
   Genes: phoE [b0241] or ompF [b0929] or ompN [b1377] or ompC [b2215]

35. 23cUMP transport via diffusion (extracellular to periplasm) (23CUMPtex_f)
   2',3'-Cyclic UMP [extracellular] → 2',3'-Cyclic UMP [periplasm]
   Genes: phoE [b0241] or ompF [b0929] or ompN [b1377] or ompC [b2215]

36. 23cUMP transport via diffusion (extracellular to periplasm) (23CUMPtex_b)
   2',3'-Cyclic UMP [periplasm] → 2',3'-Cyclic UMP [extracellular]
   Genes: phoE [b0241] or ompF [b0929] or ompN [b1377] or ompC [b2215]

37. 2,3-diaminopropionate transport via diffusion (23DAPPAtex_f)
   2,3-diaminopropionate [extracellular] → 2,3-diaminopropionate [periplasm]
   Genes: phoE [b0241] or ompF [b0929] or ompN [b1377] or ompC [b2215]

38. 2,3-diaminopropionate transport via diffusion (23DAPPAtex_b)
   2,3-diaminopropionate [periplasm] → 2,3-diaminopropionate [extracellular]
   Genes: phoE [b0241] or ompF [b0929] or ompN [b1377] or ompC [b2215]

39. meso-2,6-Diaminoheptanedioate transport via diffusion (extracellular to periplasm) (26DAHtex_f)
   meso-2,6-Diaminoheptanedioate [extracellular] → meso-2,6-Diaminoheptanedioate [periplasm]
   Genes: phoE [b0241] or ompF [b0929] or ompN [b1377] or ompC [b2215]

40. meso-2,6-Diaminoheptanedioate transport via diffusion (extracellular to periplasm) (26DAHtex_b)
   meso-2,6-Diaminoheptanedioate [periplasm] → meso-2,6-Diaminoheptanedioate [extracellular]
   Genes: phoE [b0241] or ompF [b0929] or ompN [b1377] or ompC [b2215]

41. dihydroxyphenylacetaldehyde transport via diffusion (extracellular to periplasm) (34dhpactex_f)
   3,4-Dihydroxyphenylacetaldehyde [extracellular] → 3,4-Dihydroxyphenylacetaldehyde [periplasm]
   Genes: phoE [b0241] or ompF [b0929] or ompN [b1377] or ompC [b2215]

42. dihydroxyphenylacetaldehyde transport via diffusion (extracellular to periplasm) (34dhpactex_b)
   3,4-Dihydroxyphenylacetaldehyde [periplasm] → 3,4-Dihydroxyphenylacetaldehyde [extracellular]
   Genes: phoE [b0241] or ompF [b0929] or ompN [b1377] or ompC [b2215]

43. 3AMP transport via diffusion (extracellular to periplasm) (3AMPtex_f)
   3'-AMP [extracellular] → 3'-AMP [periplasm]
   Genes: phoE [b0241] or ompF [b0929] or ompN [b1377] or ompC [b2215]

44. 3AMP transport via diffusion (extracellular to periplasm) (3AMPtex_b)
   3'-AMP [periplasm] → 3'-AMP [extracellular]
   Genes: phoE [b0241] or ompF [b0929] or ompN [b1377] or ompC [b2215]

45. 3CMP transport via diffusion (extracellular to periplasm) (3CMPtex_f)
   3'-cmp [extracellular] → 3'-cmp [periplasm]
   Genes: phoE [b0241] or ompF [b0929] or ompN [b1377] or ompC [b2215]

46. 3CMP transport via diffusion (extracellular to periplasm) (3CMPtex_b)
   3'-cmp [periplasm] → 3'-cmp [extracellular]
   Genes: phoE [b0241] or ompF [b0929] or ompN [b1377] or ompC [b2215]

47. 3GMP transport via diffusion (extracellular to periplasm) (3GMPtex_f)
   3'-GMP [extracellular] → 3'-GMP [periplasm]
   Genes: ompF [b0929] or ompN [b1377] or ompC [b2215] or phoE [b0241]

48. 3GMP transport via diffusion (extracellular to periplasm) (3GMPtex_b)
   3'-GMP [periplasm] → 3'-GMP [extracellular]
   Genes: ompF [b0929] or ompN [b1377] or ompC [b2215] or phoE [b0241]

49. 3-hydroxypropionate transport via diffusion (extracellular to periplasm) (3HPPtex_f)
   3-Hydroxypropanoate [extracellular] → 3-Hydroxypropanoate [periplasm]
   Genes: ompN [b1377] or ompF [b0929] or ompC [b2215] or phoE [b0241]

50. 3-hydroxypropionate transport via diffusion (extracellular to periplasm) (3HPPtex_b)
   3-Hydroxypropanoate [periplasm] → 3-Hydroxypropanoate [extracellular]
   Genes: ompN [b1377] or ompF [b0929] or ompC [b2215] or phoE [b0241]

51. LalaDgluMdap (tripeptide) transport via diffusion (extracellular to periplasm) (3PEPTtex_f)
   L-alanine-D-glutamate-meso-2,6-diaminoheptanedioate [extracellular] → L-alanine-D-glutamate-meso-2,6-diaminoheptanedioate [periplasm]
   Genes: phoE [b0241] or ompF [b0929] or ompN [b1377] or ompC [b2215]

52. LalaDgluMdap (tripeptide) transport via diffusion (extracellular to periplasm) (3PEPTtex_b)
   L-alanine-D-glutamate-meso-2,6-diaminoheptanedioate [periplasm] → L-alanine-D-glutamate-meso-2,6-diaminoheptanedioate [extracellular]
   Genes: phoE [b0241] or ompF [b0929] or ompN [b1377] or ompC [b2215]

53. 3UMP transport via diffusion (extracellular to periplasm) (3UMPtex_f)
   3'-UMP [extracellular] → 3'-UMP [periplasm]
   Genes: phoE [b0241] or ompF [b0929] or ompN [b1377] or ompC [b2215]

54. 3UMP transport via diffusion (extracellular to periplasm) (3UMPtex_b)
   3'-UMP [periplasm] → 3'-UMP [extracellular]
   Genes: phoE [b0241] or ompF [b0929] or ompN [b1377] or ompC [b2215]

55. 4-hydroxyphenylacetaldehyde transport via diffusion (extracellular to periplasm) (4HOXPACDtex_f)
   4-Hydroxyphenylacetaldehyde [extracellular] → 4-Hydroxyphenylacetaldehyde [periplasm]
   Genes: phoE [b0241] or ompF [b0929] or ompN [b1377] or ompC [b2215]

56. 4-hydroxyphenylacetaldehyde transport via diffusion (extracellular to periplasm) (4HOXPACDtex_b)
   4-Hydroxyphenylacetaldehyde [periplasm] → 4-Hydroxyphenylacetaldehyde [extracellular]
   Genes: phoE [b0241] or ompF [b0929] or ompN [b1377] or ompC [b2215]

57. LalaDgluMdapDala (pentapeptide) transport via diffusion (extracellular to periplasm) (4PEPTtex_f)
   L-alanine-D-glutamate-meso-2,6-diaminoheptanedioate-D-alanine [extracellular] → L-alanine-D-glutamate-meso-2,6-diaminoheptanedioate-D-alanine [periplasm]
   Genes: phoE [b0241] or ompF [b0929] or ompN [b1377] or ompC [b2215]

58. LalaDgluMdapDala (pentapeptide) transport via diffusion (extracellular to periplasm) (4PEPTtex_b)
   L-alanine-D-glutamate-meso-2,6-diaminoheptanedioate-D-alanine [periplasm] → L-alanine-D-glutamate-meso-2,6-diaminoheptanedioate-D-alanine [extracellular]
   Genes: phoE [b0241] or ompF [b0929] or ompN [b1377] or ompC [b2215]

59. 5-Dehydro-D-gluconate transport via diffusion (extracellular to periplasm) (5DGLCNtex_f)
   5-Dehydro-D-gluconate [extracellular] → 5-Dehydro-D-gluconate [periplasm]
   Genes: phoE [b0241] or ompF [b0929] or ompC [b2215] or ompN [b1377]

60. 5-Dehydro-D-gluconate transport via diffusion (extracellular to periplasm) (5DGLCNtex_b)
   5-Dehydro-D-gluconate [periplasm] → 5-Dehydro-D-gluconate [extracellular]
   Genes: phoE [b0241] or ompF [b0929] or ompC [b2215] or ompN [b1377]

61. 5-Methylthio-D-ribose transport via proton diffusion (extracellular to periplasm) (5MTRtex_f)
   5-Methylthio-D-ribose [extracellular] → 5-Methylthio-D-ribose [periplasm]
   Genes: ompN [b1377] or ompF [b0929] or ompC [b2215] or phoE [b0241]

62. 5-Methylthio-D-ribose transport via proton diffusion (extracellular to periplasm) (5MTRtex_b)
   5-Methylthio-D-ribose [periplasm] → 5-Methylthio-D-ribose [extracellular]
   Genes: ompN [b1377] or ompF [b0929] or ompC [b2215] or phoE [b0241]

63. 4-aminobutyrate transport via diffusion (extracellular to periplasm) (ABUTtex_f)
   4-Aminobutanoate [extracellular] → 4-Aminobutanoate [periplasm]
   Genes: phoE [b0241] or ompF [b0929] or ompN [b1377] or ompC [b2215]

64. 4-aminobutyrate transport via diffusion (extracellular to periplasm) (ABUTtex_b)
   4-Aminobutanoate [periplasm] → 4-Aminobutanoate [extracellular]
   Genes: phoE [b0241] or ompF [b0929] or ompN [b1377] or ompC [b2215]

65. acetoacetate transport via diffusion (extracellular to periplasm) (ACACtex_f)
   Acetoacetate [extracellular] → Acetoacetate [periplasm]
   Genes: phoE [b0241] or ompF [b0929] or ompN [b1377] or ompC [b2215]

66. acetoacetate transport via diffusion (extracellular to periplasm) (ACACtex_b)
   Acetoacetate [periplasm] → Acetoacetate [extracellular]
   Genes: phoE [b0241] or ompF [b0929] or ompN [b1377] or ompC [b2215]

67. acetaldehyde transport via diffusion (extracellular to periplasm) (ACALDtex_f)
   Acetaldehyde [extracellular] → Acetaldehyde [periplasm]
   Genes: phoE [b0241] or ompF [b0929] or ompN [b1377] or ompC [b2215]

68. acetaldehyde transport via diffusion (extracellular to periplasm) (ACALDtex_b)
   Acetaldehyde [periplasm] → Acetaldehyde [extracellular]
   Genes: phoE [b0241] or ompF [b0929] or ompN [b1377] or ompC [b2215]

69. N-acetyl-D-galactosamine 1-phosphate transport via diffusion (extracellular to periplasm) (ACGAL1Ptex_f)
   N-Acetyl-D-galactosamine 1-phosphate [extracellular] → N-Acetyl-D-galactosamine 1-phosphate [periplasm]
   Genes: phoE [b0241] or ompF [b0929] or ompN [b1377] or ompC [b2215]

70. N-acetyl-D-galactosamine 1-phosphate transport via diffusion (extracellular to periplasm) (ACGAL1Ptex_b)
   N-Acetyl-D-galactosamine 1-phosphate [periplasm] → N-Acetyl-D-galactosamine 1-phosphate [extracellular]
   Genes: phoE [b0241] or ompF [b0929] or ompN [b1377] or ompC [b2215]

71. N-acetyl-D-galactosamine transport via diffusion (extracellular to periplasm) (ACGALtex_f)
   N-Acetyl-D-galactosamine [extracellular] → N-Acetyl-D-galactosamine [periplasm]
   Genes: phoE [b0241] or ompF [b0929] or ompN [b1377] or ompC [b2215]

72. N-acetyl-D-galactosamine transport via diffusion (extracellular to periplasm) (ACGALtex_b)
   N-Acetyl-D-galactosamine [periplasm] → N-Acetyl-D-galactosamine [extracellular]
   Genes: phoE [b0241] or ompF [b0929] or ompN [b1377] or ompC [b2215]

73. N-acetyl-D-glucosamine 1-phosphate transport via diffusion (extracellular to periplasm) (ACGAM1Ptex_f)
   N-Acetyl-D-glucosamine 1-phosphate [extracellular] → N-Acetyl-D-glucosamine 1-phosphate [periplasm]
   Genes: phoE [b0241] or ompF [b0929] or ompN [b1377] or ompC [b2215]

74. N-acetyl-D-glucosamine 1-phosphate transport via diffusion (extracellular to periplasm) (ACGAM1Ptex_b)
   N-Acetyl-D-glucosamine 1-phosphate [periplasm] → N-Acetyl-D-glucosamine 1-phosphate [extracellular]
   Genes: phoE [b0241] or ompF [b0929] or ompN [b1377] or ompC [b2215]

75. N-Acetyl-D-glucosamine transport via diffusion (extracellular to periplasm) (ACGAtex_f)
   N-Acetyl-D-glucosamine [extracellular] → N-Acetyl-D-glucosamine [periplasm]
   Genes: phoE [b0241] or ompF [b0929] or ompN [b1377] or ompC [b2215]

76. N-Acetyl-D-glucosamine transport via diffusion (extracellular to periplasm) (ACGAtex_b)
   N-Acetyl-D-glucosamine [periplasm] → N-Acetyl-D-glucosamine [extracellular]
   Genes: phoE [b0241] or ompF [b0929] or ompN [b1377] or ompC [b2215]

77. N-acetyl-D-mannosamine transport via diffusion (extracellular to periplasm) (ACMANAtex_f)
   N-Acetyl-D-mannosamine [extracellular] → N-Acetyl-D-mannosamine [periplasm]
   Genes: phoE [b0241] or ompF [b0929] or ompN [b1377] or ompC [b2215]

78. N-acetyl-D-mannosamine transport via diffusion (extracellular to periplasm) (ACMANAtex_b)
   N-Acetyl-D-mannosamine [periplasm] → N-Acetyl-D-mannosamine [extracellular]
   Genes: phoE [b0241] or ompF [b0929] or ompN [b1377] or ompC [b2215]

79. O-Acetyl-L-serine transport via diffusion (extracellular to periplasm) (ACSERtex_f)
   O-Acetyl-L-serine [extracellular] → O-Acetyl-L-serine [periplasm]
   Genes: ompN [b1377] or ompC [b2215] or phoE [b0241] or ompF [b0929]

80. O-Acetyl-L-serine transport via diffusion (extracellular to periplasm) (ACSERtex_b)
   O-Acetyl-L-serine [periplasm] → O-Acetyl-L-serine [extracellular]
   Genes: ompN [b1377] or ompC [b2215] or phoE [b0241] or ompF [b0929]

81. Acetate transport via diffusion (extracellular to periplasm) (ACtex_f)
   Acetate [extracellular] → Acetate [periplasm]
   Genes: phoE [b0241] or ompF [b0929] or ompN [b1377] or ompC [b2215]

82. Acetate transport via diffusion (extracellular to periplasm) (ACtex_b)
   Acetate [periplasm] → Acetate [extracellular]
   Genes: phoE [b0241] or ompF [b0929] or ompN [b1377] or ompC [b2215]

83. adenine transport via diffusion (extracellular to periplasm) (ADEtex_f)
   Adenine [extracellular] → Adenine [periplasm]
   Genes: phoE [b0241] or ompF [b0929] or ompN [b1377] or ompC [b2215]

84. adenine transport via diffusion (extracellular to periplasm) (ADEtex_b)
   Adenine [periplasm] → Adenine [extracellular]
   Genes: phoE [b0241] or ompF [b0929] or ompN [b1377] or ompC [b2215]

85. agmatine transport via diffusion (extracellular to periplasm) (AGMtex_f)
   Agmatine [extracellular] → Agmatine [periplasm]
   Genes: phoE [b0241] or ompF [b0929] or ompN [b1377] or ompC [b2215]

86. agmatine transport via diffusion (extracellular to periplasm) (AGMtex_b)
   Agmatine [periplasm] → Agmatine [extracellular]
   Genes: phoE [b0241] or ompF [b0929] or ompN [b1377] or ompC [b2215]

87. alpha-ketoglutarate transport via diffusion (extracellular to periplasm) (AKGtex_f)
   2-Oxoglutarate [extracellular] → 2-Oxoglutarate [periplasm]
   Genes: phoE [b0241] or ompF [b0929] or ompN [b1377] or ompC [b2215]

88. alpha-ketoglutarate transport via diffusion (extracellular to periplasm) (AKGtex_b)
   2-Oxoglutarate [periplasm] → 2-Oxoglutarate [extracellular]
   Genes: phoE [b0241] or ompF [b0929] or ompN [b1377] or ompC [b2215]

89. D-alanyl-D-alanine (DalaDala) transport via diffusion (extracellular to periplasm) (ALAALAtex_f)
   D-Alanyl-D-alanine [extracellular] → D-Alanyl-D-alanine [periplasm]
   Genes: phoE [b0241] or ompF [b0929] or ompN [b1377] or ompC [b2215]

90. D-alanyl-D-alanine (DalaDala) transport via diffusion (extracellular to periplasm) (ALAALAtex_b)
   D-Alanyl-D-alanine [periplasm] → D-Alanyl-D-alanine [extracellular]
   Genes: phoE [b0241] or ompF [b0929] or ompN [b1377] or ompC [b2215]

91. L-alanine transport via diffusion (extracellular to periplasm) (ALAtex_f)
   L-Alanine [extracellular] → L-Alanine [periplasm]
   Genes: phoE [b0241] or ompF [b0929] or ompN [b1377] or ompC [b2215]

92. L-alanine transport via diffusion (extracellular to periplasm) (ALAtex_b)
   L-Alanine [periplasm] → L-Alanine [extracellular]
   Genes: phoE [b0241] or ompF [b0929] or ompN [b1377] or ompC [b2215]

93. allantoin transport via diffusion (extracellular to periplasm) (ALLTNtex_f)
   Allantoin [extracellular] → Allantoin [periplasm]
   Genes: phoE [b0241] or ompF [b0929] or ompN [b1377] or ompC [b2215]

94. allantoin transport via diffusion (extracellular to periplasm) (ALLTNtex_b)
   Allantoin [periplasm] → Allantoin [extracellular]
   Genes: phoE [b0241] or ompF [b0929] or ompN [b1377] or ompC [b2215]

95. Allose transport via diffusion (extracellular to periplasm) (ALLtex_f)
   D-Allose [extracellular] → D-Allose [periplasm]
   Genes: phoE [b0241] or ompF [b0929] or ompN [b1377] or ompC [b2215]

96. Allose transport via diffusion (extracellular to periplasm) (ALLtex_b)
   D-Allose [periplasm] → D-Allose [extracellular]
   Genes: phoE [b0241] or ompF [b0929] or ompN [b1377] or ompC [b2215]

97. GlcNAc-anhMurNAc transport via diffusion (extracellular to periplasm) (ANHGMtex_f)
   N-Acetyl-D-glucosamine(anhydrous)N-Acetylmuramic acid [extracellular] → N-Acetyl-D-glucosamine(anhydrous)N-Acetylmuramic acid [periplasm]
   Genes: phoE [b0241] or ompF [b0929] or ompN [b1377] or ompC [b2215]

98. GlcNAc-anhMurNAc transport via diffusion (extracellular to periplasm) (ANHGMtex_b)
   N-Acetyl-D-glucosamine(anhydrous)N-Acetylmuramic acid [periplasm] → N-Acetyl-D-glucosamine(anhydrous)N-Acetylmuramic acid [extracellular]
   Genes: phoE [b0241] or ompF [b0929] or ompN [b1377] or ompC [b2215]

99. L-arabinose transport via diffusion (extracellular to periplasm) (ARBtex_f)
   L-Arabinose [extracellular] → L-Arabinose [periplasm]
   Genes: phoE [b0241] or ompF [b0929] or ompN [b1377] or ompC [b2215]

100. L-arabinose transport via diffusion (extracellular to periplasm) (ARBtex_b)
   L-Arabinose [periplasm] → L-Arabinose [extracellular]
   Genes: phoE [b0241] or ompF [b0929] or ompN [b1377] or ompC [b2215]

101. L-arginine transport via diffusion (extracellular to periplasm) (ARGtex_f)
   L-Arginine [extracellular] → L-Arginine [periplasm]
   Genes: phoE [b0241] or ompF [b0929] or ompN [b1377] or ompC [b2215]

102. L-arginine transport via diffusion (extracellular to periplasm) (ARGtex_b)
   L-Arginine [periplasm] → L-Arginine [extracellular]
   Genes: phoE [b0241] or ompF [b0929] or ompN [b1377] or ompC [b2215]

103. L-ascorbate transport via diffusion (extracellular to periplasm) (ASCBtex_f)
   L-Ascorbate [extracellular] → L-Ascorbate [periplasm]
   Genes: phoE [b0241] or ompF [b0929] or ompN [b1377] or ompC [b2215]

104. L-ascorbate transport via diffusion (extracellular to periplasm) (ASCBtex_b)
   L-Ascorbate [periplasm] → L-Ascorbate [extracellular]
   Genes: phoE [b0241] or ompF [b0929] or ompN [b1377] or ompC [b2215]

105. L-asparagine transport via diffusion (extracellular to periplasm) (ASNtex_f)
   L-Asparagine [extracellular] → L-Asparagine [periplasm]
   Genes: phoE [b0241] or ompF [b0929] or ompN [b1377] or ompC [b2215]

106. L-asparagine transport via diffusion (extracellular to periplasm) (ASNtex_b)
   L-Asparagine [periplasm] → L-Asparagine [extracellular]
   Genes: phoE [b0241] or ompF [b0929] or ompN [b1377] or ompC [b2215]

107. arsenite transport via diffusion (extracellular to periplasm) (ASO3tex_f)
   arsenite [extracellular] → arsenite [periplasm]
   Genes: phoE [b0241] or ompF [b0929] or ompN [b1377] or ompC [b2215]

108. arsenite transport via diffusion (extracellular to periplasm) (ASO3tex_b)
   arsenite [periplasm] → arsenite [extracellular]
   Genes: phoE [b0241] or ompF [b0929] or ompN [b1377] or ompC [b2215]

109. L-aspartate transport via diffusion (extracellular to periplasm) (ASPtex_f)
   L-Aspartate [extracellular] → L-Aspartate [periplasm]
   Genes: phoE [b0241] or ompF [b0929] or ompN [b1377] or ompC [b2215]

110. L-aspartate transport via diffusion (extracellular to periplasm) (ASPtex_b)
   L-Aspartate [periplasm] → L-Aspartate [extracellular]
   Genes: phoE [b0241] or ompF [b0929] or ompN [b1377] or ompC [b2215]

111. beta-alanine transport via diffusion (extracellular to periplasm) (BALAtex_f)
   beta-Alanine [extracellular] → beta-Alanine [periplasm]
   Genes: phoE [b0241] or ompF [b0929] or ompN [b1377] or ompC [b2215]

112. beta-alanine transport via diffusion (extracellular to periplasm) (BALAtex_b)
   beta-Alanine [periplasm] → beta-Alanine [extracellular]
   Genes: phoE [b0241] or ompF [b0929] or ompN [b1377] or ompC [b2215]

113. Biotin transport via diffusion (extracellular to periplasm) (BTNtex_f)
   Biotin [extracellular] → Biotin [periplasm]
   Genes: ompC [b2215] or ompN [b1377] or phoE [b0241] or ompF [b0929]

114. Biotin transport via diffusion (extracellular to periplasm) (BTNtex_b)
   Biotin [periplasm] → Biotin [extracellular]
   Genes: ompC [b2215] or ompN [b1377] or phoE [b0241] or ompF [b0929]

115. butanesulfonate transport via diffusion (extracellular to periplasm) (BUTSO3tex_f)
   butanesulfonate [extracellular] → butanesulfonate [periplasm]
   Genes: phoE [b0241] or ompF [b0929] or ompN [b1377] or ompC [b2215]

116. butanesulfonate transport via diffusion (extracellular to periplasm) (BUTSO3tex_b)
   butanesulfonate [periplasm] → butanesulfonate [extracellular]
   Genes: phoE [b0241] or ompF [b0929] or ompN [b1377] or ompC [b2215]

117. Butyrate transport via diffusion (extracellular to periplasm) (BUTtex_f)
   Butyrate (n-C4:0) [extracellular] → Butyrate (n-C4:0) [periplasm]
   Genes: phoE [b0241] or ompF [b0929] or ompN [b1377] or ompC [b2215]

118. Butyrate transport via diffusion (extracellular to periplasm) (BUTtex_b)
   Butyrate (n-C4:0) [periplasm] → Butyrate (n-C4:0) [extracellular]
   Genes: phoE [b0241] or ompF [b0929] or ompN [b1377] or ompC [b2215]

119. calcium (Ca+2) transport via diffusion (extracellular to periplasm) (CA2tex_f), EC 3.6.3.8
   Calcium [extracellular] → Calcium [periplasm]
   Genes: phoE [b0241] or ompF [b0929] or ompN [b1377] or ompC [b2215]

120. calcium (Ca+2) transport via diffusion (extracellular to periplasm) (CA2tex_b), EC 3.6.3.8
   Calcium [periplasm] → Calcium [extracellular]
   Genes: phoE [b0241] or ompF [b0929] or ompN [b1377] or ompC [b2215]

121. cadmium (Cd+2) transport via diffusion (extracellular to periplasm) (CD2tex_f)
   Cadmium [extracellular] → Cadmium [periplasm]
   Genes: phoE [b0241] or ompF [b0929] or ompN [b1377] or ompC [b2215]

122. cadmium (Cd+2) transport via diffusion (extracellular to periplasm) (CD2tex_b)
   Cadmium [periplasm] → Cadmium [extracellular]
   Genes: phoE [b0241] or ompF [b0929] or ompN [b1377] or ompC [b2215]

123. L-Cysteinylglycine transport via diffusion (extracellular to periplasm) (CGLYtex_f)
   Cys-Gly [extracellular] → Cys-Gly [periplasm]
   Genes: phoE [b0241] or ompF [b0929] or ompN [b1377] or ompC [b2215]

124. L-Cysteinylglycine transport via diffusion (extracellular to periplasm) (CGLYtex_b)
   Cys-Gly [periplasm] → Cys-Gly [extracellular]
   Genes: phoE [b0241] or ompF [b0929] or ompN [b1377] or ompC [b2215]

125. choline transport via diffusion (extracellular to periplasm) (CHLtex_f)
   Choline [extracellular] → Choline [periplasm]
   Genes: phoE [b0241] or ompF [b0929] or ompN [b1377] or ompC [b2215]

126. choline transport via diffusion (extracellular to periplasm) (CHLtex_b)
   Choline [periplasm] → Choline [extracellular]
   Genes: phoE [b0241] or ompF [b0929] or ompN [b1377] or ompC [b2215]

127. chitobiose transport via diffusion (extracellular to periplasm) (CHTBStex_f)
   N,N'-diacetylchitobiose [extracellular] → N,N'-diacetylchitobiose [periplasm]
   Genes: ompC [b2215] or ompF [b0929] or ompN [b1377] or phoE [b0241]

128. chitobiose transport via diffusion (extracellular to periplasm) (CHTBStex_b)
   N,N'-diacetylchitobiose [periplasm] → N,N'-diacetylchitobiose [extracellular]
   Genes: ompC [b2215] or ompF [b0929] or ompN [b1377] or phoE [b0241]

129. citrate transport via diffusion (extracellular to periplasm) (CITtex_f)
   Citrate [extracellular] → Citrate [periplasm]
   Genes: phoE [b0241] or ompF [b0929] or ompN [b1377] or ompC [b2215]

130. citrate transport via diffusion (extracellular to periplasm) (CITtex_b)
   Citrate [periplasm] → Citrate [extracellular]
   Genes: phoE [b0241] or ompF [b0929] or ompN [b1377] or ompC [b2215]

131. chloride (Cl-1) transport via diffusion (extracellular to periplasm) (CLtex_f)
   Chloride [extracellular] → Chloride [periplasm]
   Genes: phoE [b0241] or ompF [b0929] or ompN [b1377] or ompC [b2215]